Cardiolipin Biosynthesis CL(i-12:0/15:0/i-16:0/24:0) (SMP0311671)

Organism: Mus musculus
Category: Metabolite Pathway / Metabolic

Summary:
Cardiolipin (CL) is an important component of the inner mitochondrial membrane where it constitutes about 20% of the total lipid composition. It is essential for the optimal function of numerous enzymes that are involved in mitochondrial energy metabolism (Wikipedia). Cardiolipin biosynthesis occurs mainly in the mitochondria, but there also exists an alternative synthesis route for CDP-diacylglycerol that takes place in the endoplasmic reticulum. This second route may supplement this pathway. All membrane-localized enzymes are coloured dark green in the image. First, dihydroxyacetone phosphate (or glycerone phosphate) from glycolysis is used by the cytosolic enzyme glycerol-3-phosphate dehydrogenase [NAD(+)] to synthesize sn-glycerol 3-phosphate. Second, the mitochondrial outer membrane enzyme glycerol-3-phosphate acyltransferase esterifies an acyl-group to the sn-1 position of sn-glycerol 3-phosphate to form 1-acyl-sn-glycerol 3-phosphate (lysophosphatidic acid or LPA). Third, the enzyme 1-acyl-sn-glycerol-3-phosphate acyltransferase converts LPA into phosphatidic acid (PA or 1,2-diacyl-sn-glycerol 3-phosphate) by esterifying an acyl-group to the sn-2 position of the glycerol backbone. PA is then transferred to the inner mitochondrial membrane to continue cardiolipin synthesis. Fourth, magnesium-dependent phosphatidate cytidylyltransferase catalyzes the conversion of PA into CDP-diacylglycerol. Fifth, CDP-diacylglycerol--glycerol-3-phosphate 3-phosphatidyltransferase synthesizes phosphatidylglycerophosphate (PGP). Sixth, phosphatidylglycerophosphatase and protein-tyrosine phosphatase dephosphorylates PGP to form phosphatidylglycerol (PG). Last, cardiolipin synthase catalyzes the synthesis of cardiolipin by transferring a phosphatidyl group from a second CDP-diacylglycerol to PG. It requires a divalent metal cation cofactor.

References:
PMID 3027100, PMID 3755721, PMID 3015943, PMID 1721057, PMID 16682971, PMID 16141072